A KEGG organism pathway
Organism: Staphylococcus aureus 502A (Prokaryotes > Bacteria > Bacilli > Staphylococcus) (part 4 of 6)
The steps and any description are KEGG's general ones. This genome's genes are matched to them by orthology.

[Reaction sequence 61]
Step 2: Nitrite <=> Ammonia. Ammonia + 3 NAD+ + 2 H2O <=> Nitrite + 3 NADH + 3 H+ (R00787, EC 1.7.1.4). Catalysed by nitrite reductase [NAD(P)H] small subunit: CH52_06990; nitrite reductase [NAD(P)H] large subunit: CH52_06985. Alternatively: Ammonia + 3 NADP+ + 2 H2O <=> Nitrite + 3 NADPH + 3 H+ (R00789, EC 1.7.1.4). Catalysed by nitrite reductase [NAD(P)H] small subunit: CH52_06990; nitrite reductase [NAD(P)H] large subunit: CH52_06985.

[Reaction sequence 62 (genes listed for only part of it)]
Step 1: Triacylglycerol <=> 1,2-Diacyl-sn-glycerol. Triacylglycerol + H2O <=> 1,2-Diacyl-sn-glycerol + Fatty acid (R02250, EC 3.1.1.3). Catalysed by triacylglycerol lipase: CH52_04125, CH52_05655.
Step 2: 1,2-Diacyl-sn-glycerol <=> 1-Acylglycerol. 1,2-Diacyl-sn-glycerol + H2O <=> 1-Acylglycerol + Fatty acid (R02687, EC 3.1.1.3). Catalysed by triacylglycerol lipase: CH52_04125, CH52_05655.
Step 3: 1-Acylglycerol <=> Glycerol. Reaction R01351. No gene is listed for this step.

[Reaction sequence 63 (genes listed for only part of it)]
Step 1: D-Galactose <=> alpha-D-Galactose (R10619, EC 5.1.3.3). Catalysed by aldose 1-epimerase: CH52_07280.
Step 2: alpha-D-Galactose <=> alpha-D-Galactose 1-phosphate. Reaction R01092. No gene is listed for this step.
Step 3: alpha-D-Galactose 1-phosphate + UDP-glucose <=> UDP-alpha-D-galactose + D-Glucose 1-phosphate. Reaction R00955. No gene is listed for this step.
Step 4: UDP-alpha-D-galactose <=> UDP-glucose. UDP-glucose <=> UDP-alpha-D-galactose (R00291, EC 5.1.3.2). Catalysed by UDP-glucose 4-epimerase: CH52_05085.

[Further reactions]
  (S)-3-Hydroxyhexadecanoyl-CoA <=> 3-Oxopalmitoyl-CoA. (S)-3-Hydroxyhexadecanoyl-CoA + NAD+ <=> 3-Oxopalmitoyl-CoA + NADH + H+ (R04737, EC 1.1.1.35). Catalysed by 3-hydroxyacyl-CoA dehydrogenase: CH52_04565.
  3-Oxopalmitoyl-CoA <=> Tetradecanoyl-CoA + Acetyl-CoA. Tetradecanoyl-CoA + Acetyl-CoA <=> CoA + 3-Oxopalmitoyl-CoA (R03991, EC 2.3.1.16). Catalysed by acetyl-CoA acyltransferase: CH52_04570.
  (S)-3-Hydroxytetradecanoyl-CoA <=> 3-Oxotetradecanoyl-CoA. (S)-3-Hydroxytetradecanoyl-CoA + NAD+ <=> 3-Oxotetradecanoyl-CoA + NADH (R04739, EC 1.1.1.35). Catalysed by 3-hydroxyacyl-CoA dehydrogenase: CH52_04565.
  3-Oxotetradecanoyl-CoA <=> Lauroyl-CoA + Acetyl-CoA. Lauroyl-CoA + Acetyl-CoA <=> CoA + 3-Oxotetradecanoyl-CoA (R03858, EC 2.3.1.16). Catalysed by acetyl-CoA acyltransferase: CH52_04570.
  (S)-3-Hydroxydodecanoyl-CoA <=> 3-Oxododecanoyl-CoA. (S)-3-Hydroxydodecanoyl-CoA + NAD+ <=> 3-Oxododecanoyl-CoA + NADH + H+ (R04741, EC 1.1.1.35). Catalysed by 3-hydroxyacyl-CoA dehydrogenase: CH52_04565.
  3-Oxododecanoyl-CoA <=> Decanoyl-CoA + Acetyl-CoA. Decanoyl-CoA + Acetyl-CoA <=> CoA + 3-Oxododecanoyl-CoA (R04742, EC 2.3.1.16). Catalysed by acetyl-CoA acyltransferase: CH52_04570.
  (S)-Hydroxydecanoyl-CoA <=> 3-Oxodecanoyl-CoA. (S)-Hydroxydecanoyl-CoA + NAD+ <=> 3-Oxodecanoyl-CoA + NADH + H+ (R04743, EC 1.1.1.35). Catalysed by 3-hydroxyacyl-CoA dehydrogenase: CH52_04565.
  3-Oxodecanoyl-CoA <=> Octanoyl-CoA + Acetyl-CoA. Octanoyl-CoA + Acetyl-CoA <=> CoA + 3-Oxodecanoyl-CoA (R03778, EC 2.3.1.16). Catalysed by acetyl-CoA acyltransferase: CH52_04570.
  (S)-3-Hydroxyoctanoyl-CoA <=> 3-Oxooctanoyl-CoA. (S)-3-Hydroxyoctanoyl-CoA + NAD+ <=> 3-Oxooctanoyl-CoA + NADH + H+ (R04745, EC 1.1.1.35). Catalysed by 3-hydroxyacyl-CoA dehydrogenase: CH52_04565.
  3-Oxooctanoyl-CoA <=> Hexanoyl-CoA + Acetyl-CoA. Hexanoyl-CoA + Acetyl-CoA <=> CoA + 3-Oxooctanoyl-CoA (R04747, EC 2.3.1.16). Catalysed by acetyl-CoA acyltransferase: CH52_04570.
  (S)-Hydroxyhexanoyl-CoA <=> 3-Oxohexanoyl-CoA. (S)-Hydroxyhexanoyl-CoA + NAD+ <=> 3-Oxohexanoyl-CoA + NADH + H+ (R04748, EC 1.1.1.35). Catalysed by 3-hydroxyacyl-CoA dehydrogenase: CH52_04565.
  3-Oxohexanoyl-CoA <=> Butanoyl-CoA + Acetyl-CoA. Acetyl-CoA + Butanoyl-CoA <=> CoA + 3-Oxohexanoyl-CoA (R01177, EC 2.3.1.16, 2.3.1.9). Catalysed by acetyl-CoA C-acetyltransferase: CH52_02880, CH52_03955; acetyl-CoA acyltransferase: CH52_04570.
  (S)-3-Hydroxybutanoyl-CoA <=> Acetoacetyl-CoA. (S)-3-Hydroxybutanoyl-CoA + NAD+ <=> Acetoacetyl-CoA + NADH + H+ (R01975, EC 1.1.1.35). Catalysed by 3-hydroxyacyl-CoA dehydrogenase: CH52_04565.
  Propenoyl-CoA <=> Propanoyl-CoA. Propanoyl-CoA + NADP+ <=> Propenoyl-CoA + NADPH + H+ (R00919, EC 1.3.1.-). Catalysed by acrylyl-CoA reductase (NADPH): CH52_00100, CH52_07125.
  Catechol <=> 2-Hydroxymuconate semialdehyde. Catechol + Oxygen <=> 2-Hydroxymuconate semialdehyde (R00816, EC 1.13.11.2). Catalysed by catechol 2,3-dioxygenase: CH52_06390, CH52_13115.
  2-Hydroxymuconate <=> gamma-Oxalocrotonate (R03966, EC 5.3.2.6). Catalysed by 4-oxalocrotonate tautomerase: CH52_12250.
  Acetaldehyde <=> Acetyl-CoA. Acetaldehyde + CoA + NAD+ <=> Acetyl-CoA + NADH + H+ (R00228, EC 1.2.1.10). Catalysed by acetaldehyde dehydrogenase / alcohol dehydrogenase: CH52_04985.
  4-Methylcatechol <=> 2-Hydroxy-5-methyl-cis,cis-muconic semialdehyde. 4-Methylcatechol + Oxygen <=> 2-Hydroxy-5-methyl-cis,cis-muconic semialdehyde (R05295, EC 1.13.11.2). Catalysed by catechol 2,3-dioxygenase: CH52_06390, CH52_13115.
  2-Hydroxy-5-methyl-cis,cis-muconate <=> 2-Oxo-5-methyl-cis-muconate (R05389, EC 5.3.2.6). Catalysed by 4-oxalocrotonate tautomerase: CH52_12250.
  3-Oxo-OPC8-CoA <=> OPC6-CoA. OPC6-CoA + Acetyl-CoA <=> CoA + 3-Oxo-OPC8-CoA (R07891, EC 2.3.1.16). Catalysed by acetyl-CoA acyltransferase: CH52_04570.
  3-Oxo-OPC6-CoA <=> OPC4-CoA. OPC4-CoA + Acetyl-CoA <=> CoA + 3-Oxo-OPC6-CoA (R07895, EC 2.3.1.16). Catalysed by acetyl-CoA acyltransferase: CH52_04570.
  3-Oxo-OPC4-CoA <=> (+)-7-Isojasmonic acid CoA. (+)-7-Isojasmonic acid CoA + Acetyl-CoA <=> CoA + 3-Oxo-OPC4-CoA (R07899, EC 2.3.1.16). Catalysed by acetyl-CoA acyltransferase: CH52_04570.
  Pyruvate <=> Oxaloacetate. ATP + Pyruvate + HCO3- <=> ADP + Orthophosphate + Oxaloacetate (R00344, EC 6.4.1.1). Catalysed by pyruvate carboxylase: CH52_00315.
  2-Oxoglutarate <=> L-Glutamate. L-Glutamate + NADP+ + H2O <=> 2-Oxoglutarate + Ammonia + NADPH + H+ (R00248, EC 1.4.1.13). Catalysed by glutamate synthase (NADPH) large chain: CH52_03495; glutamate synthase (NADPH) small chain: CH52_03490.
  D-Erythrose 4-phosphate + Glycerone phosphate <=> Sedoheptulose 1,7-bisphosphate. Sedoheptulose 1,7-bisphosphate <=> Glycerone phosphate + D-Erythrose 4-phosphate (R01829, EC 4.1.2.13). Catalysed by fructose-bisphosphate aldolase, class I: CH52_05975; fructose-bisphosphate aldolase, class II: CH52_08335.
  5'-Methylthioadenosine <=> 5-Methylthio-D-ribose. 5'-Methylthioadenosine + H2O <=> Adenine + 5-Methylthio-D-ribose (R01401, EC 3.2.2.9). Catalysed by adenosylhomocysteine nucleosidase: CH52_11070.
  5'-Methylthioadenosine <=> S-Methyl-5-thio-D-ribose 1-phosphate. 5'-Methylthioadenosine + Orthophosphate <=> Adenine + S-Methyl-5-thio-D-ribose 1-phosphate (R01402, EC 2.4.2.28). Catalysed by purine-nucleoside/S-methyl-5'-thioadenosine phosphorylase / adenosine deaminase: CH52_13150.
  CTP + D-Ribitol 5-phosphate <=> CDP-ribitol. CTP + D-Ribitol 5-phosphate <=> Diphosphate + CDP-ribitol (R02921, EC 2.7.7.40). Catalysed by D-ribitol-5-phosphate cytidylyltransferase: CH52_04450, CH52_04470.
  Glutaryl-CoA <=> Crotonoyl-CoA. Glutaryl-CoA + Electron-transferring flavoprotein <=> Crotonoyl-CoA + Reduced electron-transferring flavoprotein + CO2 (R02488, EC 1.3.8.6). Catalysed by glutaryl-CoA dehydrogenase: CH52_04560.
  Hydroxypyruvate <=> D-Glycerate. D-Glycerate + NAD+ <=> Hydroxypyruvate + NADH + H+ (R01388, EC 1.1.1.26). Catalysed by glyoxylate reductase: CH52_01225.
  D-Glycerate <=> 2-Phospho-D-glycerate. D-Glycerate + ATP <=> 2-Phospho-D-glycerate + ADP (R08572, EC 2.7.1.165). Catalysed by glycerate 2-kinase: CH52_02060, CH52_06820.
  2-Phosphoglycolate <=> Glycolate. 2-Phosphoglycolate + H2O <=> Glycolate + Orthophosphate (R01334, EC 3.1.3.18). Catalysed by phosphoglycolate phosphatase: CH52_02895, CH52_02980.
  Uridine <=> alpha-D-Ribose 1-phosphate. Uridine + Orthophosphate <=> Uracil + alpha-D-Ribose 1-phosphate (R01876, EC 2.4.2.2). Catalysed by pyrimidine-nucleoside phosphorylase: deoA (CH52_08280).
  Guanosine <=> alpha-D-Ribose 1-phosphate. Guanosine + Orthophosphate <=> Guanine + alpha-D-Ribose 1-phosphate (R02147, EC 2.4.2.1). Catalysed by purine-nucleoside phosphorylase: CH52_05045, CH52_08270; purine-nucleoside/S-methyl-5'-thioadenosine phosphorylase / adenosine deaminase: CH52_13150.
  Adenylyl-[sulfur-carrier protein] <=> Thiocarboxy-[sulfur-carrier protein]. [Enzyme]-S-sulfanylcysteine + Adenylyl-[sulfur-carrier protein] + Reduced acceptor <=> AMP + Thiocarboxy-[sulfur-carrier protein] + [Enzyme]-cysteine + Acceptor (R07461, EC 2.8.1.4). Catalysed by tRNA uracil 4-sulfurtransferase: CH52_10530.
  4-Amino-5-hydroxymethyl-2-methylpyrimidine diphosphate + 2-(2-Carboxy-4-methylthiazol-5-yl)ethyl phosphate <=> Thiamin monophosphate. 4-Amino-5-hydroxymethyl-2-methylpyrimidine diphosphate + 2-(2-Carboxy-4-methylthiazol-5-yl)ethyl phosphate <=> Thiamin monophosphate + Diphosphate + CO2 (R10712, EC 2.5.1.3). Catalysed by thiamine-phosphate pyrophosphorylase: thiE.
  2-Methoxy-6-all-trans-polyprenyl-1,4-benzoquinol <=> 5-Methoxy-2-methyl-3-(all-trans-polyprenyl)benzene-1,4-diol. S-Adenosyl-L-methionine + 2-Methoxy-6-all-trans-polyprenyl-1,4-benzoquinol <=> S-Adenosyl-L-homocysteine + 5-Methoxy-2-methyl-3-(all-trans-polyprenyl)benzene-1,4-diol (R09737, EC 2.1.1.201). Catalysed by demethylmenaquinone methyltransferase / 2-methoxy-6-polyprenyl-1,4-benzoquinol methylase: CH52_11720.
  Xylitol <=> D-Xylulose. Xylitol + NAD+ <=> D-Xylulose + NADH + H+ (R01896, EC 1.1.1.14). Catalysed by L-iditol 2-dehydrogenase: CH52_04475, CH52_04485.
  N-Succinyl-LL-2,6-diaminoheptanedioate <=> LL-2,6-Diaminoheptanedioate. N-Succinyl-LL-2,6-diaminoheptanedioate + H2O <=> Succinate + LL-2,6-Diaminoheptanedioate (R02734, EC 3.5.1.18). Catalysed by succinyl-diaminopimelate desuccinylase: CH52_08865, CH52_10350.
  3-Oxoadipyl-CoA <=> Succinyl-CoA. Succinyl-CoA + Acetyl-CoA <=> CoA + 3-Oxoadipyl-CoA (R00829, EC 2.3.1.16). Catalysed by acetyl-CoA acyltransferase: CH52_04570.
  Nicotinate D-ribonucleotide <=> Deamino-NAD+. ATP + Nicotinate D-ribonucleotide <=> Diphosphate + Deamino-NAD+ (R03005, EC 2.7.7.18). Catalysed by nicotinate-nucleotide adenylyltransferase: CH52_11095.
  Deamino-NAD+ <=> NAD+. ATP + Deamino-NAD+ + Ammonia <=> AMP + Diphosphate + NAD+ (R00189, EC 6.3.1.5). Catalysed by NAD+ synthase: CH52_09360.
  L-Leucine <=> 4-Methyl-2-oxopentanoate. L-Leucine + 2-Oxoglutarate <=> 4-Methyl-2-oxopentanoate + L-Glutamate (R01090, EC 2.6.1.42). Catalysed by branched-chain amino acid aminotransferase: CH52_02985.
  4-Methyl-2-oxopentanoate + Thiamin diphosphate <=> 3-Methyl-1-hydroxybutyl-ThPP + CO2 (R07601, EC 1.2.4.4). Catalysed by 2-oxoisovalerate dehydrogenase E1 component subunit alpha: CH52_11480; 2-oxoisovalerate dehydrogenase E1 component subunit beta: CH52_11485.
  3-Methyl-1-hydroxybutyl-ThPP + Enzyme N6-(lipoyl)lysine <=> [Dihydrolipoyllysine-residue (2-methylpropanoyl)transferase] S-(3-methylbutanoyl)dihydrolipoyllysine + Thiamin diphosphate (R07602, EC 1.2.4.4). Catalysed by 2-oxoisovalerate dehydrogenase E1 component subunit alpha: CH52_11480; 2-oxoisovalerate dehydrogenase E1 component subunit beta: CH52_11485.
  [Dihydrolipoyllysine-residue (2-methylpropanoyl)transferase] S-(3-methylbutanoyl)dihydrolipoyllysine <=> 3-Methylbutanoyl-CoA + Enzyme N6-(dihydrolipoyl)lysine. 3-Methylbutanoyl-CoA + Enzyme N6-(dihydrolipoyl)lysine <=> CoA + [Dihydrolipoyllysine-residue (2-methylpropanoyl)transferase] S-(3-methylbutanoyl)dihydrolipoyllysine (R04097, EC 2.3.1.168). Catalysed by 2-oxoisovalerate dehydrogenase E2 component (dihydrolipoyl transacylase): CH52_11490.
  D-Fructose 6-phosphate <=> D-Mannose 6-phosphate. D-Mannose 6-phosphate <=> D-Fructose 6-phosphate (R00772, EC 5.3.1.8). Catalysed by mannose-6-phosphate isomerase: CH52_05795, CH52_08245.
  4-(Cytidine 5'-diphospho)-2-C-methyl-D-erythritol <=> 2-Phospho-4-(cytidine 5'-diphospho)-2-C-methyl-D-erythritol. 4-(Cytidine 5'-diphospho)-2-C-methyl-D-erythritol + ATP <=> 2-Phospho-4-(cytidine 5'-diphospho)-2-C-methyl-D-erythritol + ADP (R05634, EC 2.7.1.148). Catalysed by 4-diphosphocytidyl-2-C-methyl-D-erythritol kinase: ipk (CH52_03360).
  Anthraniloyl-CoA <=> 2-Methylquinolin-4-ol. Anthraniloyl-CoA + 2 Malonyl-CoA <=> 2-Methylquinolin-4-ol + 3 CO2 + 3 CoA (R12049, EC 2.3.1.-). Catalysed by acyl carrier protein: CH52_12925.
  Indoleglycerol phosphate <=> Indole. Indoleglycerol phosphate <=> Indole + D-Glyceraldehyde 3-phosphate (R02340, EC 4.2.1.20). Catalysed by tryptophan synthase alpha chain: CH52_12200; tryptophan synthase beta chain: CH52_12205.
  Acetate <=> Acetyl-CoA. ATP + Acetate + CoA <=> AMP + Diphosphate + Acetyl-CoA (R00235, EC 6.2.1.1). Catalysed by acetyl-CoA synthetase: CH52_05965, CH52_10440.
  5,10-Methylenetetrahydrofolate <=> 5-Methyltetrahydrofolate. 5-Methyltetrahydrofolate + NAD+ <=> 5,10-Methylenetetrahydrofolate + NADH + H+ (R07168, EC 1.5.1.54). Catalysed by methionine synthase / methylenetetrahydrofolate reductase (NADH): CH52_03940.
  Adenosine <=> Inosine. Adenosine + H2O <=> Inosine + Ammonia (R01560, EC 3.5.4.4). Catalysed by purine-nucleoside/S-methyl-5'-thioadenosine phosphorylase / adenosine deaminase: CH52_13150.
  Inosine <=> Hypoxanthine. Inosine + Orthophosphate <=> Hypoxanthine + alpha-D-Ribose 1-phosphate (R01863, EC 2.4.2.1). Catalysed by purine-nucleoside phosphorylase: CH52_05045, CH52_08270; purine-nucleoside/S-methyl-5'-thioadenosine phosphorylase / adenosine deaminase: CH52_13150.
  Thiamin monophosphate <=> Thiamine. Thiamin monophosphate + H2O <=> Thiamine + Orthophosphate (R02135, EC 3.1.3.1, 3.1.3.100). Catalysed by alkaline phosphatase: CH52_05875; ribosome biogenesis GTPase / thiamine phosphate phosphatase: CH52_12980.
  Thiamine <=> Thiamin diphosphate. ATP + Thiamine <=> AMP + Thiamin diphosphate (R00619, EC 2.7.6.2). Catalysed by thiamine pyrophosphokinase: CH52_12970.
  UDP-N-acetyl-alpha-D-glucosamine <=> UDP-2-acetamido-4-dehydro-2,6-dideoxyglucose. UDP-N-acetyl-alpha-D-glucosamine <=> UDP-2-acetamido-4-dehydro-2,6-dideoxyglucose + H2O (R10266, EC 4.2.1.135). Catalysed by UDP-N-acetylglucosamine 4,6-dehydratase: CH52_04965.
  2-trans,6-trans-Farnesal <=> Farnesoic acid. 2-trans,6-trans-Farnesal + NAD+ + H2O <=> Farnesoic acid + NADH + H+ (R08146, EC 1.2.1.3). Catalysed by aldehyde dehydrogenase (NAD+): CH52_04890, CH52_08350.
  L-Threonine <=> 2-Oxobutanoate. L-Threonine <=> 2-Oxobutanoate + Ammonia (R00996, EC 4.3.1.19). Catalysed by threonine dehydratase: CH52_08690, CH52_11880.
  Pimelate <=> Pimeloyl-CoA. ATP + Pimelate + CoA <=> AMP + Diphosphate + Pimeloyl-CoA (R03209, EC 6.2.1.14). Catalysed by 6-carboxyhexanoate--CoA ligase: CH52_06865.
  7,8-Dihydroneopterin 3'-triphosphate <=> 6-Pyruvoyltetrahydropterin. 7,8-Dihydroneopterin 3'-triphosphate <=> 6-Pyruvoyltetrahydropterin + Triphosphate (R04286, EC 4.2.3.12). Catalysed by 6-pyruvoyltetrahydropterin/6-carboxytetrahydropterin synthase: CH52_02210.
  Ammonia <=> L-Glutamine. ATP + L-Glutamate + Ammonia <=> ADP + Orthophosphate + L-Glutamine (R00253, EC 6.3.1.2). Catalysed by glutamine synthetase: CH52_12545.
  L-Arginine <=> L-Ornithine + Urea. L-Arginine + H2O <=> L-Ornithine + Urea (R00551, EC 3.5.3.1). Catalysed by arginase: CH52_08165.
  O-Phospho-L-homoserine <=> L-Threonine. O-Phospho-L-homoserine + H2O <=> L-Threonine + Orthophosphate (R01466, EC 4.2.3.1). Catalysed by threonine synthase: CH52_12420.
  Ascorbate <=> L-Ascorbate 6-phosphate. Protein N(pi)-phospho-L-histidine + Ascorbate <=> Protein histidine + L-Ascorbate 6-phosphate (R07671, EC 2.7.1.194). Catalysed by ascorbate PTS system EIIA or EIIAB component: CH52_04070; ascorbate PTS system EIIB component: CH52_04075; ascorbate PTS system EIIC component: CH52_04080.
  L-Serine <=> Pyruvate. L-Serine <=> Pyruvate + Ammonia (R00220, EC 4.3.1.17, 4.3.1.19). Catalysed by L-serine dehydratase: CH52_06345, CH52_06350; threonine dehydratase: CH52_08690, CH52_11880.
  3-Aminopropanal <=> beta-Alanine. 3-Aminopropanal + NAD+ + H2O <=> beta-Alanine + NADH + H+ (R00904, EC 1.2.1.3). Catalysed by aldehyde dehydrogenase (NAD+): CH52_04890, CH52_08350.
  8-Amino-7-(carboxyamino)nonanoate <=> Dethiobiotin. 8-Amino-7-(carboxyamino)nonanoate + ATP <=> Dethiobiotin + ADP + Orthophosphate (R12934, EC 6.3.3.3). Catalysed by dethiobiotin synthetase: CH52_06845.
  Decaprenol phosphate + UDP-N-acetyl-D-glucosamine <=> GlcNAc-pyrophosphoryldecaprenol. UDP-N-acetyl-D-glucosamine + Decaprenol phosphate <=> UMP + GlcNAc-pyrophosphoryldecaprenol (R12075, EC 2.7.8.35). Catalysed by UDP-GlcNAc:undecaprenyl-phosphate/decaprenyl-phosphate GlcNAc-1-phosphate transferase: CH52_02035.
  1D-myo-Inositol 3-phosphate <=> myo-Inositol. 1D-myo-Inositol 3-phosphate + H2O <=> myo-Inositol + Orthophosphate (R01187, EC 3.1.3.25). Catalysed by myo-inositol-1(or 4)-monophosphatase: CH52_00350, CH52_07415.
  N4-Acetylaminobutanal <=> 4-Acetamidobutanoate. N4-Acetylaminobutanal + NAD+ + H2O <=> 4-Acetamidobutanoate + NADH + H+ (R05050, EC 1.2.1.3). Catalysed by aldehyde dehydrogenase (NAD+): CH52_04890, CH52_08350.
  Sulfite <=> Hydrogen sulfide. Hydrogen sulfide + 3 NADP+ + 3 H2O <=> Sulfite + 3 NADPH + 3 H+ (R00858, EC 1.8.1.2). Catalysed by sulfite reductase (NADPH) flavoprotein alpha-component: CH52_05910.
  1-Acyl-sn-glycerol 3-phosphate <=> Phosphatidate. Phosphatidate + CoA <=> 1-Acyl-sn-glycerol 3-phosphate + Acyl-CoA (R02241, EC 2.3.1.51). Catalysed by 1-acyl-sn-glycerol-3-phosphate acyltransferase: CH52_10475.
  [Lipoyl-carrier protein E2]-N6-octanoyl-L-lysine <=> Enzyme N6-(dihydrolipoyl)lysine. [Lipoyl-carrier protein E2]-N6-octanoyl-L-lysine + [Fe-S] cluster scaffold protein carrying a [4Fe-4S]2+ cluster + 2 S-Adenosyl-L-methionine + 2 Reduced [2Fe-2S] ferredoxin + 8 H+ <=> Enzyme N6-(dihydrolipoyl)lysine + [Fe-S] cluster scaffold protein + 2 Hydrogen sulfide + 4 Fe2+ + 2 L-Methionine + 2 5'-Deoxyadenosine + 2 Oxidized [2Fe-2S] ferredoxin (R12423, EC 2.8.1.8). Catalysed by lipoyl synthase: CH52_01255.
  2,5-Dioxopentanoate <=> 2-Oxoglutarate. 2,5-Dioxopentanoate + NADP+ + H2O <=> 2-Oxoglutarate + NADPH + H+ (R00264, EC 1.2.1.3). Catalysed by aldehyde dehydrogenase (NAD+): CH52_04890, CH52_08350.
  3-Phospho-D-glycerate <=> 3-Phosphonooxypyruvate. 3-Phospho-D-glycerate + NAD+ <=> 3-Phosphonooxypyruvate + NADH + H+ (R01513, EC 1.1.1.95). Catalysed by D-3-phosphoglycerate dehydrogenase / 2-oxoglutarate reductase: CH52_10490.
  4-Aminobutanoate <=> Succinate semialdehyde. 4-Aminobutanoate + 2-Oxoglutarate <=> Succinate semialdehyde + L-Glutamate (R01648, EC 2.6.1.19). Catalysed by 4-aminobutyrate aminotransferase: CH52_05985.
  Phosphatidate <=> CDP-diacylglycerol. CTP + Phosphatidate <=> Diphosphate + CDP-diacylglycerol (R01799, EC 2.7.7.41). Catalysed by phosphatidate cytidylyltransferase: CH52_12780.
  L-Arogenate <=> L-Phenylalanine. L-Arogenate <=> L-Phenylalanine + H2O + CO2 (R00691, EC 4.2.1.51). Catalysed by prephenate dehydratase: CH52_09345.
  L-Glutamate 5-semialdehyde <=> L-Glutamate. L-Glutamate 5-semialdehyde + NADP+ + H2O <=> L-Glutamate + NADPH + H+ (R13148, EC 1.2.1.88). Catalysed by 1-pyrroline-5-carboxylate dehydrogenase: CH52_06230.
  Nitrate <=> Nitrite. Nitrate + Hydroquinone <=> Nitrite + Quinone + H2O (R09497, EC 1.7.5.1). Catalysed by nitrate reductase / nitrite oxidoreductase, alpha subunit: narZ; nitrate reductase / nitrite oxidoreductase, beta subunit: narH; nitrate reductase gamma subunit: CH52_07015.
  D-Glucose 1-phosphate <=> D-Glucose 6-phosphate (R08639, EC 5.4.2.2). Catalysed by phosphoglucomutase: CH52_06535.
  Hexadecanoic acid <=> Palmitoyl-CoA. ATP + Hexadecanoic acid + CoA <=> AMP + Palmitoyl-CoA + Diphosphate (R01280, EC 6.2.1.3). Catalysed by long-chain-fatty-acid---CoA ligase: CH52_04555.
  D-Ribose 5-phosphate <=> 5-Phospho-alpha-D-ribose 1-diphosphate. ATP + D-Ribose 5-phosphate <=> AMP + 5-Phospho-alpha-D-ribose 1-diphosphate (R01049, EC 2.7.6.1). Catalysed by ribose-phosphate pyrophosphokinase: CH52_03335.
  D-Ribose 5-phosphate + D-Glyceraldehyde 3-phosphate + L-Glutamine <=> Pyridoxal phosphate. D-Ribose 5-phosphate + D-Glyceraldehyde 3-phosphate + L-Glutamine <=> Pyridoxal phosphate + L-Glutamate + 3 H2O + Orthophosphate (R10089, EC 4.3.3.6). Catalysed by pyridoxal 5'-phosphate synthase pdxS subunit: CH52_03160; pyridoxal 5'-phosphate synthase pdxT subunit: CH52_03155.
  2-Oxoadipate <=> Glutaryl-CoA. 2-Oxoadipate + CoA + NAD+ <=> Glutaryl-CoA + CO2 + NADH + H+ (R01933, EC 1.2.1.-). Catalysed by dihydrolipoyl dehydrogenase: CH52_00405, CH52_11475; 2-oxoglutarate dehydrogenase E2 component (dihydrolipoamide succinyltransferase): CH52_12005.
  Malonyl-[acyl-carrier protein] + Hexadecanoyl-[acp] <=> 3-Oxostearoyl-[acp]. Hexadecanoyl-[acp] + Malonyl-[acyl-carrier protein] <=> 3-Oxostearoyl-[acp] + Acyl-carrier protein + CO2 (R07762, EC 2.3.1.179). Catalysed by 3-oxoacyl-[acyl-carrier-protein] synthase II: CH52_00960.
  3-Oxostearoyl-[acp] <=> (3R)-3-Hydroxyoctadecanoyl-[acyl-carrier protein]. 3-Oxostearoyl-[acp] + NADPH + H+ <=> (3R)-3-Hydroxyoctadecanoyl-[acyl-carrier protein] + NADP+ (R07763, EC 1.1.1.100). Catalysed by 3-oxoacyl-[acyl-carrier protein] reductase: CH52_12685, CH52_12930.
  (3R)-3-Hydroxyoctadecanoyl-[acyl-carrier protein] <=> (2E)-Octadecenoyl-[acp]. (3R)-3-Hydroxyoctadecanoyl-[acyl-carrier protein] <=> (2E)-Octadecenoyl-[acp] + H2O (R07764, EC 2.3.1.-, 4.2.1.-). Catalysed by 3-hydroxyacyl-[acyl-carrier-protein] dehydratase: CH52_08465.
  (2E)-Octadecenoyl-[acp] <=> Octadecanoyl-[acyl-carrier protein]. (2E)-Octadecenoyl-[acp] + NADH + H+ <=> Octadecanoyl-[acyl-carrier protein] + NAD+ (R07765, EC 1.3.1.9). Catalysed by enoyl-[acyl-carrier protein] reductase I: CH52_00830.
  Octanoic acid <=> [Lipoyl-carrier protein E2]-N6-octanoyl-L-lysine. ATP + Octanoic acid + Lipoyl-carrier protein E2 <=> [Lipoyl-carrier protein E2]-N6-octanoyl-L-lysine + AMP + Diphosphate (R12429, EC 6.3.1.20). Catalysed by lipoate---protein ligase: CH52_00740, CH52_04090.
  Retinol <=> Retinal. Retinol + NAD+ <=> Retinal + NADH + H+ (R02124, EC 1.1.1.1). Catalysed by alcohol dehydrogenase, propanol-preferring: adhP (CH52_02735).
  CoA <=> Acyl-carrier protein. CoA + Apo-[acyl-carrier protein] <=> Adenosine 3',5'-bisphosphate + Acyl-carrier protein (R01625, EC 2.7.8.7). Catalysed by holo-[acyl-carrier protein] synthase: CH52_08605.
  3-Oxopropanoate <=> beta-Alanine. beta-Alanine + 2-Oxoglutarate <=> 3-Oxopropanoate + L-Glutamate (R00908, EC 2.6.1.19). Catalysed by 4-aminobutyrate aminotransferase: CH52_05985.
  Propanoyl-CoA <=> Propanoyl phosphate. Propanoyl-CoA + Orthophosphate <=> Propanoyl phosphate + CoA (R00921, EC 2.3.1.8). Catalysed by phosphate acetyltransferase: eutD.
  Propanoyl-CoA <=> 2-Methylacetoacetyl-CoA. Propanoyl-CoA + Acetyl-CoA <=> CoA + 2-Methylacetoacetyl-CoA (R00927, EC 2.3.1.16). Catalysed by acetyl-CoA acyltransferase: CH52_04570.
  Propanoyl-CoA <=> Enzyme N6-(S-propyldihydrolipoyl)lysine. Propanoyl-CoA + Enzyme N6-(dihydrolipoyl)lysine <=> CoA + Enzyme N6-(S-propyldihydrolipoyl)lysine (R10998, EC 2.3.1.168). Catalysed by 2-oxoisovalerate dehydrogenase E2 component (dihydrolipoyl transacylase): CH52_11490.
  L-Glutamate <=> L-Glutamine. L-Glutamine + H2O <=> L-Glutamate + Ammonia (R00256, EC 3.5.1.2, 6.3.5.5). Catalysed by carbamoyl-phosphate synthase large subunit: CH52_13070; carbamoyl-phosphate synthase small subunit: CH52_13075; phosphoribosylformylglycinamidine synthase subunit PurQ / glutaminase: CH52_00545.
  2-Oxoglutaramate <=> 2-Oxoglutarate. 2-Oxoglutaramate + H2O <=> 2-Oxoglutarate + Ammonia (R00269, EC 3.5.1.3). Catalysed by omega-amidase: CH52_08830.
  L-Glutamate <=> D-Glutamate (R00260, EC 5.1.1.3). Catalysed by glutamate racemase: CH52_13345.
  2-Oxoglutarate <=> L-Glutamate. 2 L-Glutamate + NADP+ <=> L-Glutamine + 2-Oxoglutarate + NADPH + H+ (R00114, EC 1.4.1.13). Catalysed by glutamate synthase (NADPH) large chain: CH52_03495; glutamate synthase (NADPH) small chain: CH52_03490.
  L-Glutamate <=> (S)-1-Pyrroline-5-carboxylate. (S)-1-Pyrroline-5-carboxylate + NAD+ + 2 H2O <=> L-Glutamate + NADH + H+ (R00707, EC 1.2.1.88). Catalysed by 1-pyrroline-5-carboxylate dehydrogenase: CH52_06230.
  2-Oxoglutarate <=> L-Glutamate. L-Glutamate + NAD+ + H2O <=> 2-Oxoglutarate + Ammonia + NADH + H+ (R00243, EC 1.4.1.2). Catalysed by glutamate dehydrogenase: CH52_01085.
  L-erythro-4-Hydroxyglutamate <=> L-1-Pyrroline-3-hydroxy-5-carboxylate. L-1-Pyrroline-3-hydroxy-5-carboxylate + NAD+ + 2 H2O <=> L-erythro-4-Hydroxyglutamate + NADH + H+ (R04444, EC 1.2.1.88). Catalysed by 1-pyrroline-5-carboxylate dehydrogenase: CH52_06230.
  L-erythro-4-Hydroxyglutamate <=> L-1-Pyrroline-3-hydroxy-5-carboxylate. L-1-Pyrroline-3-hydroxy-5-carboxylate + NADP+ + 2 H2O <=> L-erythro-4-Hydroxyglutamate + NADPH + H+ (R04445, EC 1.2.1.88). Catalysed by 1-pyrroline-5-carboxylate dehydrogenase: CH52_06230.
  L-erythro-4-Hydroxyglutamate <=> L-4-Hydroxyglutamate semialdehyde. L-erythro-4-Hydroxyglutamate + NADH + H+ <=> L-4-Hydroxyglutamate semialdehyde + NAD+ + H2O (R05051, EC 1.2.1.88). Catalysed by 1-pyrroline-5-carboxylate dehydrogenase: CH52_06230.
  (4R)-4-Hydroxy-2-oxoglutarate <=> L-erythro-4-Hydroxyglutamate. D-Aspartate + (4R)-4-Hydroxy-2-oxoglutarate <=> Oxaloacetate + L-erythro-4-Hydroxyglutamate (R05053, EC 2.6.1.21). Catalysed by D-alanine transaminase: CH52_10355.
  Pyridoxine <=> Pyridoxine phosphate. ATP + Pyridoxine <=> ADP + Pyridoxine phosphate (R01909, EC 2.7.1.35). Catalysed by pyridoxine kinase: CH52_02860.
  Glycine <=> L-2-Amino-3-oxobutanoic acid. Acetyl-CoA + Glycine <=> CoA + L-2-Amino-3-oxobutanoic acid (R00371, EC 2.3.1.29). Catalysed by glycine C-acetyltransferase: CH52_03005.
  Glycine <=> L-Threonine. L-Threonine <=> Glycine + Acetaldehyde (R00751, EC 4.1.2.48). Catalysed by threonine aldolase: CH52_12485.
  Ammonia <=> Carbamoyl phosphate. ATP + Ammonia + HCO3- <=> ADP + Carbamoyl phosphate + H2O (R00150, EC 2.7.2.2). Catalysed by carbamate kinase: CH52_05845, CH52_13250.
  Acetate <=> Acetyl adenylate. ATP + Acetate <=> Diphosphate + Acetyl adenylate (R00316, EC 6.2.1.1). Catalysed by acetyl-CoA synthetase: CH52_05965, CH52_10440.
  Acetyl adenylate <=> Acetyl-CoA. Acetyl adenylate + CoA <=> AMP + Acetyl-CoA (R00236, EC 6.2.1.1). Catalysed by acetyl-CoA synthetase: CH52_05965, CH52_10440.
  Acetaldehyde <=> Acetate. Acetaldehyde + NAD+ + H2O <=> Acetate + NADH + H+ (R00710, EC 1.2.1.3). Catalysed by aldehyde dehydrogenase (NAD+): CH52_04890, CH52_08350.
  (S)-Lactate <=> Lactoyl-CoA. Lactoyl-CoA + Propanoate <=> (S)-Lactate + Propanoyl-CoA (R01449, EC 2.8.3.1). Catalysed by propionate CoA-transferase: CH52_04550.
  (R)-Lactate <=> Methylglyoxal. (R)-Lactate <=> Methylglyoxal + H2O (R09796, EC 4.2.1.130). Catalysed by D-lactate dehydratase / protein deglycase: CH52_03000.
  Pyruvate <=> Acetyl phosphate. Pyruvate + Orthophosphate + Oxygen <=> Acetyl phosphate + Hydrogen peroxide + CO2 (R00207, EC 1.2.3.3). Catalysed by pyruvate oxidase: CH52_06305.
  Acetyl phosphate <=> Acetate. Acetyl phosphate + H2O <=> Acetate + Orthophosphate (R00317, EC 3.6.1.7). Catalysed by acylphosphatase: CH52_12045.
  Pyruvate <=> Acetyl-CoA. Acetyl-CoA + Formate <=> CoA + Pyruvate (R00212, EC 2.3.1.54). Catalysed by formate C-acetyltransferase: CH52_04595.
  Pyruvate <=> (S)-Lactate. (S)-Lactate + NAD+ <=> Pyruvate + NADH + H+ (R00703, EC 1.1.1.27). Catalysed by L-lactate dehydrogenase: CH52_04520, CH52_05995.
  Pyruvate <=> (R)-Lactate. (R)-Lactate + NAD+ <=> Pyruvate + NADH + H+ (R00704, EC 1.1.1.28). Catalysed by D-lactate dehydrogenase: CH52_06205, CH52_06380.
  Pyruvate <=> L-Cysteine. L-Cysteine + H2O <=> Hydrogen sulfide + Pyruvate + Ammonia (R00782, EC 4.4.1.1, 4.4.1.13). Catalysed by cysteine-S-conjugate beta-lyase: CH52_03935; cystathionine gamma-lyase / homocysteine desulfhydrase: CH52_03550.
  L-Cystine <=> Thiocysteine. L-Cystine + H2O <=> Pyruvate + Ammonia + Thiocysteine (R02408, EC 4.4.1.1, 4.4.1.13). Catalysed by cysteine-S-conjugate beta-lyase: CH52_03935; cystathionine gamma-lyase / homocysteine desulfhydrase: CH52_03550.
  Pyruvate <=> D-Alanine. D-Alanine + 2-Oxoglutarate <=> Pyruvate + D-Glutamate (R01148, EC 2.6.1.21). Catalysed by D-alanine transaminase: CH52_10355.
  D-Alanine <=> D-Alanyl-D-alanine. ATP + 2 D-Alanine <=> ADP + Orthophosphate + D-Alanyl-D-alanine (R01150, EC 6.3.2.4). Catalysed by D-alanine-D-alanine ligase: ddl (CH52_08540).
  D-Alanine <=> O-D-Alanyl-poly(ribitol phosphate). ATP + D-Alanine + Poly(ribitol phosphate) <=> AMP + Diphosphate + O-D-Alanyl-poly(ribitol phosphate) (R02718, EC 6.1.1.13). Catalysed by D-alanine--poly(phosphoribitol) ligase subunit 1: CH52_01215; D-alanine--poly(phosphoribitol) ligase subunit 2: CH52_01205.
  Pyruvate <=> D-Alanine. D-Amino acid + Pyruvate <=> 2-Oxo acid + D-Alanine (R01344, EC 2.6.1.21). Catalysed by D-alanine transaminase: CH52_10355.
  L-Cysteine + [Enzyme]-cysteine <=> [Enzyme]-S-sulfanylcysteine. [Enzyme]-cysteine + L-Cysteine <=> [Enzyme]-S-sulfanylcysteine + L-Alanine (R07460, EC 2.8.1.7). Catalysed by cysteine desulfurase: CH52_10525, CH52_10950.
  Phosphoenolpyruvate <=> Pyruvate. Nucleoside triphosphate + Pyruvate <=> NDP + Phosphoenolpyruvate (R02320, EC 2.7.1.40). Catalysed by pyruvate kinase: CH52_10620.
  Glyoxylate <=> Glycolate. Glycolate + NAD+ <=> Glyoxylate + NADH + H+ (R00717, EC 1.1.1.26). Catalysed by glyoxylate reductase: CH52_01225.
  2-Oxoglutarate <=> Succinyl-CoA. 2-Oxoglutarate + CoA + NAD+ <=> Succinyl-CoA + CO2 + NADH + H+ (R08549, EC 1.2.1.105). Catalysed by 2-oxoglutarate dehydrogenase E1 component: CH52_12000; dihydrolipoyl dehydrogenase: CH52_00405, CH52_11475; 2-oxoglutarate dehydrogenase E2 component (dihydrolipoamide succinyltransferase): CH52_12005.
  D-Glutamate <=> D-Glutamine. D-Glutamine + H2O <=> D-Glutamate + Ammonia (R01579, EC 3.5.1.2). Catalysed by phosphoribosylformylglycinamidine synthase subunit PurQ / glutaminase: CH52_00545.
  2-Hydroxy-6-oxoocta-2,4,7-trienoate <=> 3-Vinylcatechol. 3-Vinylcatechol + Oxygen <=> 2-Hydroxy-6-oxoocta-2,4,7-trienoate (R05404, EC 1.13.11.2). Catalysed by catechol 2,3-dioxygenase: CH52_06390, CH52_13115.
  (S)-Methylmalonate semialdehyde <=> Methylmalonate. (S)-Methylmalonate semialdehyde + NAD+ + H2O <=> Methylmalonate + NADH + H+ (R03869, EC 1.2.1.3). Catalysed by aldehyde dehydrogenase (NAD+): CH52_04890, CH52_08350.

The pathway described above: Metabolic pathways - Staphylococcus aureus 502A
KEGG pathway saud01100
